Achromobacter xylosoxidans GCA_032703345.1 (cristalzucsd/Achromobacter_xylosoxidans): Transport, Inner Membrane (part 2 of 2)
Organism: Achromobacter xylosoxidans
253 reactions and 192 genes.
The model file names no subsystems; reactions are grouped by the subsystem or pathway that their identifiers have in BiGG, VMH, KEGG or MetaCyc, so a group may be only a fragment of its pathway.

130. 2-Acyl-sn-glycero-3-phosphatidate (n-C18:1) transporter via facilitated diffusion (periplasm) (2AGPA181tipp)
   2-octadec-11-enoyl-sn-glycerol 3-phosphate [periplasm] -> 2-octadec-11-enoyl-sn-glycerol 3-phosphate [cytoplasm]
   Genes: G_WOB75313__46__1

131. 2-Acyl-sn-glycero-3-phosphatidate (n-C16:1) transporter via facilitated diffusion (periplasm) (2AGPA161tipp)
   2-hexadec-9-enoyl-sn-glycerol 3-phosphate [periplasm] -> 2-hexadec-9-enoyl-sn-glycerol 3-phosphate [cytoplasm]
   Genes: G_WOB75313__46__1

132. 2-Acyl-sn-glycero-3-phosphoethanolamine (n-C16:1) transporter via facilitated diffusion (periplasm) (2AGPE161tipp)
   2-Acyl-sn-glycero-3-phosphoethanolamine (n-C16:1) [periplasm] -> 2-Acyl-sn-glycero-3-phosphoethanolamine (n-C16:1) [cytoplasm]
   Genes: G_WOB75313__46__1

133. 2-Acyl-sn-glycero-3-phosphoethanolamine (n-C14:1) transporter via facilitated diffusion (periplasm) (2AGPE141tipp)
   2-Acyl-sn-glycero-3-phosphoethanolamine (n-C14:1) [periplasm] -> 2-Acyl-sn-glycero-3-phosphoethanolamine (n-C14:1) [cytoplasm]
   Genes: G_WOB75313__46__1

134. 2-Acyl-sn-glycero-3-phosphoethanolamine (n-C18:0) transporter via facilitated diffusion (periplasm) (2AGPE180tipp)
   2-Acyl-sn-glycero-3-phosphoethanolamine (n-C18:0) [periplasm] -> 2-Acyl-sn-glycero-3-phosphoethanolamine (n-C18:0) [cytoplasm]
   Genes: G_WOB75313__46__1

135. 2-Acyl-sn-glycero-3-phosphoethanolamine (n-C16:0) transporter via facilitated diffusion (periplasm) (2AGPE160tipp)
   2-Acyl-sn-glycero-3-phosphoethanolamine (n-C16:0) [periplasm] -> 2-Acyl-sn-glycero-3-phosphoethanolamine (n-C16:0) [cytoplasm]
   Genes: G_WOB75313__46__1

136. 2-Acyl-sn-glycero-3-phosphoethanolamine (n-C14:0) transporter via facilitated diffusion (periplasm) (2AGPE140tipp)
   2-Acyl-sn-glycero-3-phosphoethanolamine (n-C14:0) [periplasm] -> 2-Acyl-sn-glycero-3-phosphoethanolamine (n-C14:0) [cytoplasm]
   Genes: G_WOB75313__46__1

137. 2-Acyl-sn-glycero-3-phosphoglycerol (n-C16:0) transporter via facilitated diffusion (periplasm) (2AGPG160tipp)
   2-Acyl-sn-glycero-3-phosphoglycerol (n-C16:0) [periplasm] -> 2-Acyl-sn-glycero-3-phosphoglycerol (n-C16:0) [cytoplasm]
   Genes: G_WOB75313__46__1

138. 2-Acyl-sn-glycero-3-phosphoglycerol (n-C14:0) transporter via facilitated diffusion (periplasm) (2AGPG140tipp)
   2-Acyl-sn-glycero-3-phosphoglycerol (n-C14:0) [periplasm] -> 2-Acyl-sn-glycero-3-phosphoglycerol (n-C14:0) [cytoplasm]
   Genes: G_WOB75313__46__1

139. 2-Acyl-sn-glycero-3-phosphoglycerol (n-C18:1) transporter via facilitated diffusion (periplasm) (2AGPG181tipp)
   2-Acyl-sn-glycero-3-phosphoglycerol (n-C18:1) [periplasm] -> 2-Acyl-sn-glycero-3-phosphoglycerol (n-C18:1) [cytoplasm]
   Genes: G_WOB75313__46__1

140. 2-Acyl-sn-glycero-3-phosphoglycerol (n-C16:1) transporter via facilitated diffusion (periplasm) (2AGPG161tipp)
   2-Acyl-sn-glycero-3-phosphoglycerol (n-C16:1) [periplasm] -> 2-Acyl-sn-glycero-3-phosphoglycerol (n-C16:1) [cytoplasm]
   Genes: G_WOB75313__46__1

141. 2-Acyl-sn-glycero-3-phosphoglycerol (n-C14:1) transporter via facilitated diffusion (periplasm) (2AGPG141tipp)
   2-Acyl-sn-glycero-3-phosphoglycerol (n-C14:1) [periplasm] -> 2-Acyl-sn-glycero-3-phosphoglycerol (n-C14:1) [cytoplasm]
   Genes: G_WOB75313__46__1

142. 2-Acyl-sn-glycero-3-phosphoglycerol (n-C18:0) transporter via facilitated diffusion (periplasm) (2AGPG180tipp)
   2-Acyl-sn-glycero-3-phosphoglycerol (n-C18:0) [periplasm] -> 2-Acyl-sn-glycero-3-phosphoglycerol (n-C18:0) [cytoplasm]
   Genes: G_WOB75313__46__1

143. 2-Acyl-sn-glycero-3-phosphatidate (n-C12:0) transporter via facilitated diffusion (periplasm) (2AGPA120tipp)
   2-dodecanoyl-sn-glycerol 3-phosphate [periplasm] -> 2-dodecanoyl-sn-glycerol 3-phosphate [cytoplasm]
   Genes: G_WOB75313__46__1

144. 2-Acyl-sn-glycero-3-phosphoethanolamine (n-C12:0) transporter via facilitated diffusion (periplasm) (2AGPE120tipp)
   2-Acyl-sn-glycero-3-phosphoethanolamine (n-C12:0) [periplasm] -> 2-Acyl-sn-glycero-3-phosphoethanolamine (n-C12:0) [cytoplasm]
   Genes: G_WOB75313__46__1

145. Xanthosine transport via proton symport (periplasm) (XTSNt2rpp)
   H+ [periplasm] + Xanthosine [periplasm] <-> H+ [cytoplasm] + Xanthosine [cytoplasm]
   Genes: G_WOB73947__46__1

146. L-galactonate transport via proton symport (periplasm) (GALCTNLt2pp)
   H+ [periplasm] + L-Galactonate [periplasm] -> H+ [cytoplasm] + L-Galactonate [cytoplasm]
   Genes: G_WOB73293__46__1

147. D-galactonate transport via proton symport (periplasm) (GALCTNt2pp)
   H+ [periplasm] + D-Galactonate [periplasm] -> H+ [cytoplasm] + D-Galactonate [cytoplasm]
   Genes: G_WOB73293__46__1

148. D-glucarate transport via proton symport, reversible (periplasm) (GLCRt2rpp)
   H+ [periplasm] + D-Glucarate [periplasm] <-> H+ [cytoplasm] + D-Glucarate [cytoplasm]
   Genes: G_WOB73293__46__1

149. D-glycerate transport via proton symport, reversible (periplasm) (GLYCAt2rpp)
   H+ [periplasm] + (R)-Glycerate [periplasm] <-> H+ [cytoplasm] + (R)-Glycerate [cytoplasm]
   Genes: G_WOB73293__46__1 or G_WOB73293__46__1

150. D-galactarte transport via proton symport, reversible (periplasm) (GALCTt2rpp)
   H+ [periplasm] + D-Galactarate [periplasm] <-> H+ [cytoplasm] + D-Galactarate [cytoplasm]
   Genes: G_WOB73293__46__1

151. L-ascorbate transport via PEP:Pyr PTS (periplasm) (ASCBptspp)
   Phosphoenolpyruvate [cytoplasm] + L-Ascorbate [periplasm] -> L-ascorbate-6-phosphate [cytoplasm] + Pyruvate [cytoplasm]
   Genes: G_WOB76025__46__1

152. D-fructose transport via PEP:Pyr PTS (periplasm) (FRUptspp)
   Phosphoenolpyruvate [cytoplasm] + D-Fructose [periplasm] -> D-Fructose 1-phosphate [cytoplasm] + Pyruvate [cytoplasm]
   Genes: G_WOB76025__46__1 and G_WOB76024__46__1

153. 2-O-alpha-mannosyl-D-glycerate transport via PEP:Pyr PTS (periplasm) (MANGLYCptspp)
   Phosphoenolpyruvate [cytoplasm] + 2(alpha-D-Mannosyl)-D-glycerate [periplasm] -> 2(alpha-D-Mannosyl-6-phosphate)-D-glycerate [cytoplasm] + Pyruvate [cytoplasm]
   Genes: G_WOB73578__46__1 and G_WOB76025__46__1

154. Mannitol transport via PEP:Pyr PTS (periplasm) (MNLptspp)
   Phosphoenolpyruvate [cytoplasm] + D-Mannitol [periplasm] -> D-Mannitol 1-phosphate [cytoplasm] + Pyruvate [cytoplasm]
   Genes: G_WOB76025__46__1

155. D-glucose transport via PEP:Pyr PTS (periplasm) (GLCptspp)
   Phosphoenolpyruvate [cytoplasm] + D-Glucose [periplasm] -> D-Glucose 6-phosphate [cytoplasm] + Pyruvate [cytoplasm]
   Genes: G_WOB76025__46__1

156. N-acetylmuramate transport via PEP:Pyr PTS (periplasm) (ACMUMptspp)
   Phosphoenolpyruvate [cytoplasm] + N-Acetylmuramate [periplasm] -> N-acetylmuramate 6-phosphate [cytoplasm] + Pyruvate [cytoplasm]
   Genes: G_WOB76025__46__1

157. D-mannose transport via PEP:Pyr PTS (periplasm) (MANptspp)
   D-Mannose [periplasm] + Phosphoenolpyruvate [cytoplasm] -> D-Mannose 6-phosphate [cytoplasm] + Pyruvate [cytoplasm]
   Genes: G_WOB76025__46__1

158. Maltose transport via PEP:Pyr PTS (periplasm) (MALTptspp)
   Maltose [periplasm] + Phosphoenolpyruvate [cytoplasm] -> Maltose 6'-phosphate [cytoplasm] + Pyruvate [cytoplasm]
   Genes: G_WOB76025__46__1

159. Fructose transport via PEP:Pyr PTS (f6p generating) (periplasm) (FRUpts2pp)
   Phosphoenolpyruvate [cytoplasm] + D-Fructose [periplasm] -> D-Fructose 6-phosphate [cytoplasm] + Pyruvate [cytoplasm]
   Genes: G_WOB76025__46__1

160. D-glucosamine transport via PEP:Pyr PTS (periplasm) (GAMptspp)
   Phosphoenolpyruvate [cytoplasm] + D-Glucosamine [periplasm] -> D-Glucosamine 6-phosphate [cytoplasm] + Pyruvate [cytoplasm]
   Genes: G_WOB76025__46__1

161. 2-Deoxy-D-glucose transport via PEP:Pyr PTS (periplasm) (2DGLCptspp)
   Phosphoenolpyruvate [cytoplasm] + 2 Deoxy D glucose [periplasm] -> 2 Deoxy D glucose 6 phosphate [cytoplasm] + Pyruvate [cytoplasm]
   Genes: G_WOB76025__46__1

162. Arbutin transport via PEP:Pyr PTS (periplasm) (ARBTptspp)
   Phosphoenolpyruvate [cytoplasm] + Arbutin [periplasm] -> Arbutin 6-phosphate [cytoplasm] + Pyruvate [cytoplasm]
   Genes: G_WOB76025__46__1

163. 1,4-alpha-D-glucan transport via ABC system (periplasm) (14GLUCANabcpp)
   1,4-alpha-D-glucan [periplasm] + ATP [cytoplasm] + H2O [cytoplasm] -> H+ [cytoplasm] + ADP [cytoplasm] + Phosphate [cytoplasm] + 1,4-alpha-D-glucan [cytoplasm]
   Genes: G_WOB76670__46__1 and G_WOB76672__46__1

164. Sn-Glycerol 3-phosphate transport via ABC system (periplasm) (GLYC3Pabcpp), EC 3.6.3.20
   ATP [cytoplasm] + H2O [cytoplasm] + Glycerol 3-phosphate [periplasm] -> H+ [cytoplasm] + Glycerol 3-phosphate [cytoplasm] + ADP [cytoplasm] + Phosphate [cytoplasm]
   Genes: G_WOB76673__46__1 and G_WOB76670__46__1 and G_WOB76671__46__1 and G_WOB76672__46__1

165. Sn-glycerol-3-phosphoglycerol transport via ABC system (periplasm) (G3PGabcpp)
   ATP [cytoplasm] + H2O [cytoplasm] + Glycerophosphoglycerol [periplasm] -> Glycerophosphoglycerol [cytoplasm] + H+ [cytoplasm] + ADP [cytoplasm] + Phosphate [cytoplasm]
   Genes: G_WOB76673__46__1 and G_WOB76670__46__1 and G_WOB76671__46__1 and G_WOB76672__46__1

166. Sn-glycerol-3-phosphoethanolamine transport via ABC system (periplasm) (G3PIabcpp)
   ATP [cytoplasm] + H2O [cytoplasm] + Sn-Glycero-3-phospho-1-inositol [periplasm] -> H+ [cytoplasm] + ADP [cytoplasm] + Phosphate [cytoplasm] + Sn-Glycero-3-phospho-1-inositol [cytoplasm]
   Genes: G_WOB76673__46__1 and G_WOB76670__46__1 and G_WOB76671__46__1 and G_WOB76672__46__1

167. Sn-glycerol-3-phosphoserine transport via ABC system (periplasm) (G3PSabcpp)
   ATP [cytoplasm] + H2O [cytoplasm] + Glycerophosphoserine [periplasm] -> Glycerophosphoserine [cytoplasm] + H+ [cytoplasm] + ADP [cytoplasm] + Phosphate [cytoplasm]
   Genes: G_WOB76673__46__1 and G_WOB76670__46__1 and G_WOB76671__46__1 and G_WOB76672__46__1

168. Sn-Glycerol 2-phosphate transport via ABC system (periplasm) (GLYC2Pabcpp)
   ATP [cytoplasm] + Glycerol 2-phosphate [periplasm] + H2O [cytoplasm] -> H+ [cytoplasm] + ADP [cytoplasm] + Phosphate [cytoplasm] + Glycerol 2-phosphate [cytoplasm]
   Genes: G_WOB76673__46__1 and G_WOB76670__46__1 and G_WOB76671__46__1 and G_WOB76672__46__1

169. Transport of poly-?-1,6-N-acetyl-D-glucosamine (poly-?-1,6-N-acetyl-D-glucosamine synthase) (PUACGAMtr)
   Poly-?-1,6-N-acetyl-D-glucosamine [cytoplasm] -> Poly-?-1,6-N-acetyl-D-glucosamine [periplasm]
   Genes: G_WOB76077__46__1

170. Methylpshophonic acid abc transporter (MEPNabcpp)
   Methylphosphonic acid [periplasm] + ATP [cytoplasm] + H2O [cytoplasm] -> H+ [cytoplasm] + Methylphosphonic acid [cytoplasm] + ADP [cytoplasm] + Phosphate [cytoplasm]
   Genes: G_WOB72581__46__1 and G_WOB72583__46__1 and (G_WOB72582__46__1 or G_WOB72582__46__1)

171. F- efflux transport (Ftpp)
   Fluoride [cytoplasm] -> Fluoride [periplasm]
   Genes: G_WOB75984__46__1

172. Indole transport via proton symport, irreversible (periplasm) (INDOLEt2pp)
   H+ [cytoplasm] + Indole [cytoplasm] -> H+ [periplasm] + Indole [periplasm]
   Genes: G_WOB76333__46__1 and G_WOB77027__46__1 and G_WOB74451__46__1

173. L-aspartate transport via ABC system (periplasm) (ASPabcpp), EC 3.6.3.21
   ATP [cytoplasm] + L-Aspartate [periplasm] + H2O [cytoplasm] -> H+ [cytoplasm] + L-Aspartate [cytoplasm] + ADP [cytoplasm] + Phosphate [cytoplasm]
   Genes: (G_WOB73910__46__1 or G_WOB74476__46__1 or G_WOB71016__46__1) and (G_WOB73908__46__1 or G_WOB74475__46__1 or G_WOB72551__46__1 or G_WOB73363__46__1 or G_WOB73553__46__1) and (G_WOB73909__46__1 or G_WOB76957__46__1 or G_WOB74560__46__1 or G_WOB76867__46__1) and G_WOB77174__46__1

174. L-glutamate transport via ABC system (periplasm) (GLUabcpp), EC 3.6.3.21
   ATP [cytoplasm] + H2O [cytoplasm] + L-Glutamate [periplasm] -> H+ [cytoplasm] + ADP [cytoplasm] + Phosphate [cytoplasm] + L-Glutamate [cytoplasm]
   Genes: G_WOB73910__46__1 and G_WOB73908__46__1 and G_WOB73909__46__1 and G_WOB77174__46__1

175. Na+/Propionate symporter (periplasm) (PPAt4pp)
   Sodium [periplasm] + Propionate (n-C3:0) [periplasm] -> Propionate (n-C3:0) [cytoplasm] + Sodium [cytoplasm]
   Genes: G_WOB71540__46__1

176. L-histidine transport via ABC system (periplasm) (HISabcpp), EC 3.6.3.21
   L-Histidine [periplasm] + ATP [cytoplasm] + H2O [cytoplasm] -> H+ [cytoplasm] + ADP [cytoplasm] + Phosphate [cytoplasm] + L-Histidine [cytoplasm]
   Genes: (G_WOB71521__46__1 and G_WOB77130__46__1) or G_WOB72737__46__1 or G_WOB72738__46__1

177. Deoxyinosine transport in via proton symport (periplasm) (DINSt2pp)
   Deoxyinosine [periplasm] + H+ [periplasm] -> H+ [cytoplasm] + Deoxyinosine [cytoplasm]
   Genes: G_WOB71731__46__1

178. D-xylose transport in via proton symport (periplasm) (XYLt2pp)
   H+ [periplasm] + D-Xylose [periplasm] -> H+ [cytoplasm] + D-Xylose [cytoplasm]
   Genes: G_WOB71165__46__1

179. Cyanate transport via proton symport (periplasm) (CYNTt2pp)
   H+ [periplasm] + Cyanate [periplasm] -> H+ [cytoplasm] + Cyanate [cytoplasm]
   Genes: G_WOB72802__46__1

180. 3-phenylpropionate transport via proton symport, reversible (periplasm) (PPPNt2rpp)
   Phenylpropanoate [periplasm] + H+ [periplasm] <-> H+ [cytoplasm] + Phenylpropanoate [cytoplasm]
   Genes: G_WOB70959__46__1

181. Shikimate transport in via proton symport (periplasm) (SKMt2pp)
   H+ [periplasm] + Shikimate [periplasm] -> H+ [cytoplasm] + Shikimate [cytoplasm]
   Genes: G_WOB76214__46__1

182. Manganese (Mn+2) transport in via proton symport (periplasm) (MNt2pp)
   H+ [periplasm] + Manganese [periplasm] -> H+ [cytoplasm] + Manganese [cytoplasm]
   Genes: G_WOB71528__46__1

183. 5-Dehydro-D-gluconate transport via proton symport, reversible (periplasm) (5DGLCNt2rpp)
   H+ [periplasm] + 5-Dehydro-D-gluconate [periplasm] <-> H+ [cytoplasm] + 5-Dehydro-D-gluconate [cytoplasm]
   Genes: G_WOB74081__46__1

184. D-gluconate transport via proton symport, reversible (periplasm) (GLCNt2rpp)
   H+ [periplasm] + D-Gluconate [periplasm] <-> H+ [cytoplasm] + D-Gluconate [cytoplasm]
   Genes: G_WOB74081__46__1

185. D-fructuronate transport via proton symport, reversible (periplasm) (FRUURt2rpp)
   H+ [periplasm] + D-Fructuronate [periplasm] <-> H+ [cytoplasm] + D-Fructuronate [cytoplasm]
   Genes: G_WOB74081__46__1

186. L-idonate transport via proton symport, reversible (periplasm) (IDONt2rpp), EC 3.6.3
   H+ [periplasm] + L-Idonate [periplasm] <-> H+ [cytoplasm] + L-Idonate [cytoplasm]
   Genes: G_WOB74081__46__1

187. Enterochelin transport (secretion) (FEENTERtpp)
   H+ [periplasm] + Enterochelin [cytoplasm] -> H+ [cytoplasm] + Enterochelin [periplasm]
   Genes: G_WOB74021__46__1

188. Thiol:disulfide reductase (DsbC) (TDSR1)
   Fused thiol:disulfide interchange protein (reduced) [cytoplasm] + Protein disulfide isomerase II (oxidized) [periplasm] -> Fused thiol:disulfide interchange protein (oxidized) [cytoplasm] + Protein disulfide isomerase II (reduced) [periplasm]
   Genes: G_WOB74273__46__1

189. L-glutamine transport via ABC system (periplasm) (GLNabcpp), EC 3.6.3.21
   ATP [cytoplasm] + L-Glutamine [periplasm] + H2O [cytoplasm] -> H+ [cytoplasm] + ADP [cytoplasm] + Phosphate [cytoplasm] + L-Glutamine [cytoplasm]
   Genes: G_WOB76618__46__1 and G_WOB76619__46__1 and G_WOB76617__46__1

190. L-carnitine/D-carnitine antiporter (periplasm) (CRNt8pp)
   L-Carnitine [periplasm] + D-Carnitine [cytoplasm] -> D-Carnitine [periplasm] + L-Carnitine [cytoplasm]
   Genes: G_WOB75267__46__1

191. Carnitine/butyrobetaine antiporter (periplasm) (CRNt7pp)
   Gamma-butyrobetaine [cytoplasm] + L-Carnitine [periplasm] -> Gamma-butyrobetaine [periplasm] + L-Carnitine [cytoplasm]
   Genes: G_WOB75267__46__1

192. Coprogen transport via ABC system (periplasm) (CPGNabcpp)
   ATP [cytoplasm] + H2O [cytoplasm] + Coprogen [periplasm] -> H+ [cytoplasm] + ADP [cytoplasm] + Phosphate [cytoplasm] + Coprogen [cytoplasm]
   Genes: G_WOB72720__46__1 and G_WOB76914__46__1

193. Orotate transport via proton symport (2 H) (periplasm) (OROTt2_2pp)
   2 H+ [periplasm] + Orotate [periplasm] -> 2 H+ [cytoplasm] + Orotate [cytoplasm]
   Genes: G_WOB72864__46__1

194. Chitobiose transport via PEP:Pyr PTS (periplasm) (CHTBSptspp)
   N,N'-diacetylchitobiose [periplasm] + Phosphoenolpyruvate [cytoplasm] -> Diacetylchitobiose-6-phosphate [cytoplasm] + Pyruvate [cytoplasm]
   Genes: G_WOB76025__46__1 and G_WOB72796__46__1

195. Cellobiose transport via PEPPyr PTS (CELBpts)
   Phosphoenolpyruvate [cytoplasm] + Cellobiose [extracellular] -> 6-Phospho-beta-D-glucosyl-(1,4)-D-glucose [cytoplasm] + Pyruvate [cytoplasm]
   Genes: G_WOB76025__46__1 and G_WOB72796__46__1

196. L-xylulose transport in via proton symport (periplasm) (XYLUt2pp)
   H+ [periplasm] + L-Xylulose [periplasm] -> H+ [cytoplasm] + L-Xylulose [cytoplasm]
   Genes: G_WOB73023__46__1 and G_WOB76002__46__1 and G_WOB76001__46__1

197. D-xylose transport via ABC system (periplasm) (XYLabcpp)
   ATP [cytoplasm] + D-Xylose [periplasm] + H2O [cytoplasm] -> H+ [cytoplasm] + ADP [cytoplasm] + Phosphate [cytoplasm] + D-Xylose [cytoplasm]
   Genes: G_WOB72338__46__1 and G_WOB72339__46__1 and G_WOB77114__46__1

198. D-allose transport via ABC system (periplasm) (ALLabcpp)
   D-Allose [periplasm] + ATP [cytoplasm] + H2O [cytoplasm] -> H+ [cytoplasm] + D-Allose [cytoplasm] + ADP [cytoplasm] + Phosphate [cytoplasm]
   Genes: G_WOB72339__46__1

199. D-ribose transport via ABC system (periplasm) (RIBabcpp), EC 3.6.3.17
   ATP [cytoplasm] + D-Ribose [periplasm] + H2O [cytoplasm] -> H+ [cytoplasm] + D-Ribose [cytoplasm] + ADP [cytoplasm] + Phosphate [cytoplasm]
   Genes: G_WOB77114__46__1 and G_WOB72339__46__1

200. D-galactose transport via ABC system (periplasm) (GALabcpp), EC 3.6.3.17
   D-Galactose [periplasm] + ATP [cytoplasm] + H2O [cytoplasm] -> H+ [cytoplasm] + ADP [cytoplasm] + Phosphate [cytoplasm] + D-Galactose [cytoplasm]
   Genes: G_WOB77114__46__1 and G_WOB72339__46__1

201. Arsenite efflux via ATP hydrolysis (periplasm) (ASO3t8pp), EC 3.6.3.16
   Arsenite [cytoplasm] + ATP [cytoplasm] + H2O [cytoplasm] -> H+ [cytoplasm] + ADP [cytoplasm] + Phosphate [cytoplasm] + Arsenite [periplasm]
   Genes: G_WOB72232__46__1

202. D-glucose transport via ABC system (periplasm) (GLCabcpp), EC 3.6.3.17
   ATP [cytoplasm] + H2O [cytoplasm] + D-Glucose [periplasm] -> H+ [cytoplasm] + ADP [cytoplasm] + Phosphate [cytoplasm] + D-Glucose [cytoplasm]
   Genes: G_WOB72339__46__1 and G_WOB77114__46__1

203. Autoinducer-2 ABC transporter (AI2abcpp)
   (2R,4S)-2-methyl-2,3,3,4-tetrahydroxytetrahydrofuran [periplasm] + ATP [cytoplasm] + H2O [cytoplasm] -> H+ [cytoplasm] + (2R,4S)-2-methyl-2,3,3,4-tetrahydroxytetrahydrofuran [cytoplasm] + ADP [cytoplasm] + Phosphate [cytoplasm]
   Genes: G_WOB72339__46__1

204. Na+/Proline-L symporter (periplasm) (PROt4pp)
   Sodium [periplasm] + L-Proline [periplasm] -> L-Proline [cytoplasm] + Sodium [cytoplasm]
   Genes: G_WOB74194__46__1

205. Guanosine transport out via proton antiport (periplasm) (GSNt3pp)
   H+ [periplasm] + Guanosine [cytoplasm] -> H+ [cytoplasm] + Guanosine [periplasm]
   Genes: G_WOB76243__46__1

206. Deoxyuridine transport in via proton symport (periplasm) (DURIt2pp)
   H+ [periplasm] + Deoxyuridine [periplasm] -> Deoxyuridine [cytoplasm] + H+ [cytoplasm]
   Genes: G_WOB71689__46__1

207. Adenosylcobalamin transport via ABC system (periplasm) (ADOCBLabcpp)
   ATP [cytoplasm] + Adenosylcobalamin [periplasm] + H2O [cytoplasm] -> Adenosylcobalamin [cytoplasm] + H+ [cytoplasm] + ADP [cytoplasm] + Phosphate [cytoplasm]
   Genes: G_WOB72720__46__1 and G_WOB72719__46__1

208. Thiamine transport via ABC system (periplasm) (THMabcpp)
   ATP [cytoplasm] + H2O [cytoplasm] + Thiamin [periplasm] -> H+ [cytoplasm] + ADP [cytoplasm] + Phosphate [cytoplasm] + Thiamin [cytoplasm]
   Genes: G_WOB73934__46__1

209. 3-hydroxycinnamic acid transport via proton symport, reversible (periplasm) (HCINNMt2rpp)
   H+ [periplasm] + 3-hydroxycinnamic acid [periplasm] <-> H+ [cytoplasm] + 3-hydroxycinnamic acid [cytoplasm]
   Genes: G_WOB72476__46__1

210. 3-(3-hydroxyphenyl)propionate transport via proton symport, reversible (periplasm) (HPPPNt2rpp)
   H+ [periplasm] + 3-(3-hydroxy-phenyl)propionate [periplasm] <-> H+ [cytoplasm] + 3-(3-hydroxy-phenyl)propionate [cytoplasm]
   Genes: G_WOB72476__46__1

211. Aerobactin transport via ABC system (periplasm) (ARBTNabcpp)
   ATP [cytoplasm] + Aerobactin [periplasm] + H2O [cytoplasm] -> H+ [cytoplasm] + ADP [cytoplasm] + Phosphate [cytoplasm] + Aerobactin [cytoplasm]
   Genes: G_WOB72720__46__1 or G_WOB76914__46__1

212. Protoheme transport via ABC system (periplasm) (PHEMEabcpp), EC 3.6.3.41
   ATP [cytoplasm] + H2O [cytoplasm] + Protoheme [cytoplasm] -> H+ [cytoplasm] + Protoheme [periplasm] + ADP [cytoplasm] + Phosphate [cytoplasm]
   Genes: (G_WOB76174__46__1 or G_WOB76176__46__1) and G_WOB76178__46__1 and G_WOB76177__46__1 and G_WOB76176__46__1

213. Allantoin transport in via proton symport (periplasm) (ALLTNt2rpp)
   H+ [periplasm] + Allantoin [periplasm] <-> H+ [cytoplasm] + Allantoin [cytoplasm]
   Genes: G_WOB77073__46__1

214. D-alanyl-D-alanine (DalaDala) transport via ABC system (periplasm) (ALAALAabcpp)
   D-Alanyl-D-alanine [periplasm] + ATP [cytoplasm] + H2O [cytoplasm] -> H+ [cytoplasm] + ADP [cytoplasm] + Phosphate [cytoplasm] + D-Alanyl-D-alanine [cytoplasm]

215. D-alanine transport in via proton symport (periplasm) (DALAt2pp)
   H+ [periplasm] + D-Alanine [periplasm] -> H+ [cytoplasm] + D-Alanine [cytoplasm]

216. L-threonine transport via ABC system (periplasm) (THRabcpp)
   ATP [cytoplasm] + L-Threonine [periplasm] + H2O [cytoplasm] -> L-Threonine [cytoplasm] + H+ [cytoplasm] + ADP [cytoplasm] + Phosphate [cytoplasm]
   Genes: (G_WOB75668__46__1 or G_WOB76680__46__1 or G_WOB76680__46__1 or G_WOB77033__46__1 or G_WOB71535__46__1 or G_WOB73423__46__1 or G_WOB73458__46__1) and (G_WOB76679__46__1 or G_WOB76608__46__1 or G_WOB71536__46__1 or G_WOB72352__46__1 or G_WOB73422__46__1 or G_WOB73457__46__1) and (G_WOB76678__46__1 or G_WOB71537__46__1 or G_WOB73421__46__1) and (G_WOB76677__46__1 or G_WOB71538__46__1 or G_WOB73420__46__1) and (G_WOB76676__46__1 or G_WOB76666__46__1)

217. L-threonine efflux transport via proton antiport (periplasm) (THRt2pp)
   L-Threonine [cytoplasm] + H+ [periplasm] -> H+ [cytoplasm] + L-Threonine [periplasm]
   Genes: G_WOB73487__46__1

218. L-threonine reversible transport via proton symport (periplasm) (THRt2rpp)
   H+ [periplasm] + L-Threonine [periplasm] -> L-Threonine [cytoplasm] + H+ [cytoplasm]
   Genes: G_WOB76250__46__1 or G_WOB76427__46__1

219. L-threonine  via sodium symport (periplasm) (THRt4pp)
   Sodium [periplasm] + L-Threonine [periplasm] -> L-Threonine [cytoplasm] + Sodium [cytoplasm]
   Genes: G_WOB77046__46__1

220. Choline transport via ABC system (periplasm) (CHLabcpp)
   ATP [cytoplasm] + Choline [periplasm] + H2O [cytoplasm] -> H+ [cytoplasm] + Choline [cytoplasm] + ADP [cytoplasm] + Phosphate [cytoplasm]
   Genes: G_WOB72346__46__1 and G_WOB72345__46__1 and G_WOB72344__46__1

221. Choline transport via proton antiport (periplasm) (CHLt3pp)
   H+ [periplasm] + Choline [cytoplasm] -> H+ [cytoplasm] + Choline [periplasm]
   Genes: G_WOB75161__46__1

222. Choline transport via proton symport (periplasm) (CHLt2pp)
   H+ [periplasm] + Choline [periplasm] -> H+ [cytoplasm] + Choline [cytoplasm]
   Genes: G_WOB75267__46__1

223. Formate transport via diffusion (cytoplasm to periplasm) (FORtppi)
   Formate [cytoplasm] -> Formate [periplasm]

224. Formate transport via proton symport (uptake only, periplasm) (FORt2pp)
   H+ [periplasm] + Formate [periplasm] -> H+ [cytoplasm] + Formate [cytoplasm]
   Genes: G_WOB72675__46__1

225. L-leucine transport via ABC system (periplasm) (LEUabcpp)
   ATP [cytoplasm] + H2O [cytoplasm] + L-Leucine [periplasm] -> H+ [cytoplasm] + ADP [cytoplasm] + Phosphate [cytoplasm] + L-Leucine [cytoplasm]
   Genes: (G_WOB75668__46__1 or G_WOB76680__46__1 or G_WOB76680__46__1 or G_WOB77033__46__1 or G_WOB71535__46__1 or G_WOB73423__46__1 or G_WOB73458__46__1) and (G_WOB76679__46__1 or G_WOB76608__46__1 or G_WOB71536__46__1 or G_WOB72352__46__1 or G_WOB73422__46__1 or G_WOB73457__46__1) and (G_WOB76678__46__1 or G_WOB71537__46__1 or G_WOB73421__46__1) and (G_WOB76677__46__1 or G_WOB71538__46__1 or G_WOB73420__46__1) and (G_WOB76676__46__1 or G_WOB76666__46__1)

226. L-leucine transport out via proton antiport (periplasm) (LEUt3pp)
   H+ [periplasm] + L-Leucine [cytoplasm] -> H+ [cytoplasm] + L-Leucine [periplasm]
   Genes: G_WOB72219__46__1

227. L-methionine transport via ABC system (periplasm) (METabcpp)
   ATP [cytoplasm] + L-Methionine [periplasm] + H2O [cytoplasm] -> H+ [cytoplasm] + ADP [cytoplasm] + L-Methionine [cytoplasm] + Phosphate [cytoplasm]
   Genes: ((G_WOB74814__46__1 or G_WOB76696__46__1 or G_WOB71746__46__1 or G_WOB73477__46__1 or G_WOB73590__46__1) and (G_WOB74812__46__1 or G_WOB74812__46__1)) or G_WOB74813__46__1 or G_WOB71744__46__1

228. L-methionine tranport out via proton antiport (periplasm) (METt3pp)
   H+ [periplasm] + L-Methionine [cytoplasm] -> H+ [cytoplasm] + L-Methionine [periplasm]
   Genes: G_WOB72219__46__1

229. L-serine via sodium symport (periplasm) (SERt4pp)
   Sodium [periplasm] + L-Serine [periplasm] -> L-Serine [cytoplasm] + Sodium [cytoplasm]

230. L-serine export via facilitated transport (SERtpp)
   L-Serine [cytoplasm] -> L-Serine [periplasm]
   Genes: G_WOB73912__46__1

231. L-serine reversible transport via proton symport (periplasm) (SERt2rpp)
   H+ [periplasm] + L-Serine [periplasm] -> H+ [cytoplasm] + L-Serine [cytoplasm]

232. Glycine betaine transport via ABC system (periplasm) (GLYBabcpp)
   ATP [cytoplasm] + H2O [cytoplasm] + Glycine betaine [periplasm] -> H+ [cytoplasm] + Glycine betaine [cytoplasm] + ADP [cytoplasm] + Phosphate [cytoplasm]
   Genes: G_WOB72345__46__1

233. Glycine betaine transport via proton antiport (periplasm) (GLYBt3pp)
   Glycine betaine [cytoplasm] + H+ [periplasm] -> H+ [cytoplasm] + Glycine betaine [periplasm]
   Genes: G_WOB72345__46__1

234. Glycine betaine transport via proton symport (periplasm) (GLYBt2pp)
   H+ [periplasm] + Glycine betaine [periplasm] -> H+ [cytoplasm] + Glycine betaine [cytoplasm]
   Genes: G_WOB75267__46__1

235. L-cysteine export via facilitated transport (CYStpp)
   L-Cysteine [cytoplasm] -> L-Cysteine [periplasm]
   Genes: G_WOB73912__46__1 or G_WOB73611__46__1 or G_WOB74003__46__1 or G_WOB74037__46__1 or G_WOB74064__46__1 or G_WOB74732__46__1 or G_WOB76133__46__1 or G_WOB71779__46__1 or G_WOB72219__46__1 or G_WOB73484__46__1 or G_WOB73539__46__1 or G_WOB73539__46__1

236. L-cysteine uptake via ABC system (periplasm) (CYSabcpp), EC 3.6.3.21
   ATP [cytoplasm] + L-Cysteine [periplasm] + H2O [cytoplasm] -> H+ [cytoplasm] + ADP [cytoplasm] + Phosphate [cytoplasm] + L-Cysteine [cytoplasm]
   Genes: G_WOB75862__46__1 and G_WOB72737__46__1 and G_WOB77130__46__1

237. L-cysteine export via ABC system (cytoplasm to periplasm) (CYSabc2pp), EC 3.6.3.21
   L-Cysteine [cytoplasm] + ATP [cytoplasm] + H2O [cytoplasm] -> H+ [cytoplasm] + ADP [cytoplasm] + Phosphate [cytoplasm] + L-Cysteine [periplasm]
   Genes: G_WOB76237__46__1 and G_WOB73566__46__1

238. Uracil transport in via proton symport (periplasm) (URAt2pp)
   H+ [periplasm] + Uracil [periplasm] -> H+ [cytoplasm] + Uracil [cytoplasm]
   Genes: G_WOB72491__46__1 or G_WOB72491__46__1

239. Uracil export via facillitated diffusion (periplasm) (URAtpp)
   Uracil [cytoplasm] -> Uracil [periplasm]

240. Glutathione export via ABC system (cytoplasm to periplasm) (GTHRDabc2pp)
   Reduced glutathione [cytoplasm] + ATP [cytoplasm] + H2O [cytoplasm] -> H+ [cytoplasm] + ADP [cytoplasm] + Phosphate [cytoplasm] + Reduced glutathione [periplasm]
   Genes: G_WOB73565__46__1 and (G_WOB73566__46__1 or G_WOB73566__46__1)

241. Reduced glutathione via ABC system (periplasm) (GTHRDabcpp)
   ATP [cytoplasm] + H2O [cytoplasm] + Reduced glutathione [periplasm] -> H+ [cytoplasm] + Reduced glutathione [cytoplasm] + ADP [cytoplasm] + Phosphate [cytoplasm]
   Genes: G_WOB75414__46__1 and G_WOB75413__46__1 and (G_WOB75411__46__1 or G_WOB75411__46__1 or G_WOB75411__46__1 or G_WOB77024__46__1) and G_WOB75412__46__1

242. L-lysine transport out via proton antiport (cytoplasm to periplasm) (LYSt3pp)
   H+ [periplasm] + L-Lysine [cytoplasm] -> H+ [cytoplasm] + L-Lysine [periplasm]
   Genes: G_WOB72415__46__1 or G_WOB73611__46__1 or G_WOB74003__46__1 or G_WOB74037__46__1 or G_WOB74064__46__1 or G_WOB74732__46__1 or G_WOB76133__46__1 or G_WOB71779__46__1 or G_WOB72219__46__1 or G_WOB73484__46__1 or G_WOB73539__46__1 or G_WOB73539__46__1

243. L-lysine transport in via proton symport (periplasm) (LYSt2pp)
   H+ [periplasm] + L-Lysine [periplasm] -> H+ [cytoplasm] + L-Lysine [cytoplasm]
   Genes: G_WOB76628__46__1 or G_WOB71000__46__1

244. L-lysine transport via ABC system (periplasm) (LYSabcpp), EC 3.6.3.21
   ATP [cytoplasm] + H2O [cytoplasm] + L-Lysine [periplasm] -> H+ [cytoplasm] + ADP [cytoplasm] + Phosphate [cytoplasm] + L-Lysine [cytoplasm]
   Genes: G_WOB71521__46__1 and G_WOB77130__46__1 and G_WOB72737__46__1

245. L-arginine transport out via proton antiport (cytoplasm to periplasm) (ARGt3pp)
   L-Arginine [cytoplasm] + H+ [periplasm] -> H+ [cytoplasm] + L-Arginine [periplasm]
   Genes: G_WOB72415__46__1 or G_WOB73611__46__1

246. L-arginine transport via ABC system (periplasm) (ARGabcpp), EC 3.6.3.21
   ATP [cytoplasm] + H2O [cytoplasm] + L-Arginine [periplasm] -> H+ [cytoplasm] + L-Arginine [cytoplasm] + ADP [cytoplasm] + Phosphate [cytoplasm]
   Genes: (G_WOB76469__46__1 and G_WOB77130__46__1 and G_WOB72737__46__1) or (G_WOB71521__46__1 and G_WOB77130__46__1 and G_WOB76915__46__1 and G_WOB76469__46__1 and G_WOB77053__46__1)

247. Arginine/agmatine antiport (periplasm) (ARGAGMt7pp)
   Agmatine [cytoplasm] + L-Arginine [periplasm] <-> L-Arginine [cytoplasm] + Agmatine [periplasm]
   Genes: G_WOB74898__46__1

248. Spermidine transport out via proton antiport (periplasm) (SPMDt3pp)
   H+ [periplasm] + Spermidine [cytoplasm] -> H+ [cytoplasm] + Spermidine [periplasm]
   Genes: G_WOB75161__46__1

249. Spermidine transport via ABC system (periplasm) (SPMDabcpp), EC 3.6.3.31
   ATP [cytoplasm] + Spermidine [periplasm] + H2O [cytoplasm] -> H+ [cytoplasm] + ADP [cytoplasm] + Phosphate [cytoplasm] + Spermidine [cytoplasm]
   Genes: (G_WOB75774__46__1 and G_WOB75777__46__1 and G_WOB72392__46__1 and G_WOB75776__46__1) or G_WOB72393__46__1

250. Glycine transport via facillitated diffusion (GLYtpp)
   Glycine [cytoplasm] <-> Glycine [periplasm]
   Genes: G_WOB71480__46__1

251. Glycine transport in via proton symport (periplasm) (GLYt2pp)
   H+ [periplasm] + Glycine [periplasm] -> H+ [cytoplasm] + Glycine [cytoplasm]
   Genes: G_WOB75267__46__1

252. Inosine transport in via proton symport (periplasm) (INSt2pp)
   H+ [periplasm] + Inosine [periplasm] -> H+ [cytoplasm] + Inosine [cytoplasm]
   Genes: G_WOB73946__46__1 and G_WOB73949__46__1

253. Inosine transport out via proton antiport (perisplasm) (INSt3pp)
   H+ [periplasm] + Inosine [cytoplasm] -> H+ [cytoplasm] + Inosine [periplasm]
   Genes: G_WOB76243__46__1